Phenylalanine metabolism in Homo sapiens
Subsystem of mcadre_results (LewisLabUCSD/iCHO3K), a genome-scale metabolic model of Homo sapiens. It holds 6 reactions and 9 genes.

reaction | equation | compartment | EC | gene rule | PMID
PHYCBOXL: L-Phenylalanine carboxy-lyase | H+ + L-Phenylalanine -> CO2 + Phenethylamine | cytosol | 4.1.1.28, 4.1.1.53 | DDC | -
PEAMNO: Phenethylamine oxidase | H2O + O2 + Phenethylamine -> Hydrogen peroxide + Ammonium + Phenylacetaldehyde | cytosol | 1.4.3.21, 1.4.3.22, 1.4.3.4 | (AOC2) or (MAOA) or (AOC1) or (MAOB) or (AOC2) | -
ALDD19x: aldehyde dehydrogenase (phenylacetaldehyde, NAD) | H2O + NAD+ + Phenylacetaldehyde -> 2 H+ + NADH + Phenylacetic acid | cytosol | - | (ALDH3B2) or (ALDH3A1) or (ALDH3B1) or (ALDH1A3) | -
PACCOAL: phenylacetate-CoA ligase | ATP + CoA + Phenylacetic acid -> AMP + Phenylacetyl-CoA + Diphosphate | cytosol | 6.2.1.30 | - | -
PHACCOAGLNAC: Phenylacetyl-CoA:L-glutamine alpha-N-phenylacetyltransferase | L-Glutamine + Phenylacetyl-CoA -> CoA + alpha-N-Phenylacetyl-L-glutamine | cytosol | 2.3.1.14 | - | -
ALDD19x(P): aldehyde dehydrogenase (phenylacetaldehyde, NADP) | H2O + NADP+ + Phenylacetaldehyde -> 2 H+ + NADPH + Phenylacetic acid | cytosol | - | (ALDH3B2) or (ALDH3A1) or (ALDH3B1) or (ALDH1A3) | -

Genes: ALDH3B2, ALDH3A1, ALDH3B1, ALDH1A3, AOC2, MAOA, AOC1, MAOB, DDC